Arginine and proline metabolism in Rhizobium gallicum bv. gallicum R602sp
Subsystem of KBase model GCF_000816845.1, a genome-scale metabolic model of Rhizobium gallicum bv. gallicum R602sp. It holds 26 reactions and 39 genes.
The model file names no subsystems; reactions are grouped by the subsystem or pathway that their identifiers have in BiGG, VMH, KEGG or MetaCyc, so a group may be only a fragment of its pathway.

- NH3 + 2,5-Dioxopentanoate → H2O + H+ + 1-Pyrroline-4-hydroxy-2-carboxylate in the cytosol. 1-Pyrroline-4-hydroxy-2-carboxylate aminohydrolase (decyclizing) (EC 3.5.4.22), encoded by RGR602_RS09225.
- 2-Oxoglutarate + N-Acetylornithine ⇌ L-Glutamate + 2-Acetamido-5-oxopentanoate in the cytosol. N2-Acetyl-L-ornithine:2-oxoglutarate aminotransferase (EC 2.6.1.11), encoded by RGR602_RS02730 and RGR602_RS03170.
- ATP + L-Glutamate ⇌ ADP + L-Glutamyl 5-phosphate in the cytosol. ATP:L-glutamate 5-phosphotransferase (EC 2.7.2.11), encoded by RGR602_RS19810.
- NADPH + H+ + L-Glutamyl 5-phosphate → NADP + Phosphate + L-Glutamate5-semialdehyde in the cytosol. L-glutamate-5-semialdehyde:NADP+ 5-oxidoreductase (phosphorylating) (EC 1.2.1.41), encoded by RGR602_RS19815.
- L-Glutamate5-semialdehyde → H2O + H+ + 1-Pyrroline-5-carboxylate in the cytosol. L-glutamate 5-semialdehyde dehydratase (spontaneous), no gene assigned.
- FAD + L-Proline ⇌ FADH2 + 1-Pyrroline-5-carboxylate in the cytosol. Proline dehydrogenase (EC 1.5.99.8), encoded by RGR602_RS31270.
- NADP + L-Proline ⇌ NADPH + 2 H+ + 1-Pyrroline-5-carboxylate in the cytosol. L-Proline:NADP+ 5-oxidoreductase (EC 1.5.1.2), encoded by RGR602_RS31410 and RGR602_RS13055.
- NAD + L-Proline ⇌ NADH + 2 H+ + 1-Pyrroline-5-carboxylate in the cytosol. L-Proline:NAD+ 5-oxidoreductase (EC 1.5.1.2), encoded by RGR602_RS31410 and RGR602_RS13055.
- 2-Oxoglutarate + Ornithine ⇌ L-Glutamate + L-Glutamate5-semialdehyde in the cytosol. L-Ornithine:2-oxo-acid aminotransferase (EC 2.6.1.13), encoded by RGR602_RS18730.
- Acetyl-CoA + L-Glutamate → CoA + H+ + N-Acetyl-L-glutamate in the cytosol. Acetyl-CoA:L-glutamate N-acetyltransferase (EC 2.3.1.1), encoded by RGR602_RS18305.
- L-Glutamate + N-Acetylornithine ⇌ Ornithine + N-Acetyl-L-glutamate in the cytosol. N2-Acetyl-L-ornithine:L-glutamate N-acetyltransferase (EC 2.3.1.35), encoded by RGR602_RS18305.
- Ornithine → NH3 + L-Proline in the cytosol. L-ornithine ammonia-lyase (cyclizing; L-proline-forming) (EC 4.3.1.12), encoded by RGR602_RS00300 and RGR602_RS03235 and RGR602_RS22920 and RGR602_RS05810 and RGR602_RS15290 and RGR602_RS33690.
- H2O + N-Acetylornithine ⇌ Acetate + Ornithine in the cytosol. N2-Acetyl-L-ornithine amidohydrolase (EC 3.5.1.14, 3.5.1.16), encoded by RGR602_RS03220.
- Ornithine + Carbamoylphosphate → Phosphate + H+ + Citrulline in the cytosol. Carbamoyl-phosphate:L-ornithine carbamoyltransferase (EC 2.1.3.3), encoded by RGR602_RS02735.
- Ornithine + H+ → CO2 + Putrescine in the cytosol. L-ornithine carboxy-lyase (putrescine-forming) (EC 4.1.1.17), no gene assigned.
- ATP + N-Acetyl-L-glutamate ⇌ ADP + n-acetylglutamyl-phosphate in the cytosol. ATP:N-acetyl-L-glutamate 5-phosphotransferase (EC 2.7.2.8), encoded by RGR602_RS19920 and RGR602_RS02240.
- NADPH + H+ + n-acetylglutamyl-phosphate → NADP + Phosphate + 2-Acetamido-5-oxopentanoate in the cytosol. N-acetyl-L-glutamate-5-semialdehyde:NADP+ 5-oxidoreductase (phosphrylating) (EC 1.2.1.38), encoded by RGR602_RS07095.
- H2O + NAD + L-Glutamate5-semialdehyde → NADH + L-Glutamate + 2 H+ in the cytosol. L-Glutamate 5-semialdehyde:NAD+ oxidoreductase (EC 1.2.1.88, 1.5.1.12), encoded by RGR602_RS31270.
- H2O + 4-Guanidinobutanamide → NH3 + 4-Guanidinobutanoate in the cytosol. 4-Guanidinobutanamide amidohydrolase (EC 3.5.1.4), encoded by RGR602_RS18270.
- H2O + L-Arginine → Ornithine + Urea in the cytosol. L-Arginine amidinohydrolase (EC 3.5.3.1), encoded by RGR602_RS18725.
- H2O + 2 H+ + N-Carbamoylputrescine → CO2 + NH3 + Putrescine in the cytosol. N-Carbamoylputrescine amidohydrolase (EC 3.5.1.53), encoded by RGR602_RS24975.
- FAD + trans-4-Hydroxy-L-proline ⇌ FADH2 + 3-Hydroxy-L-1-pyrroline-5-carboxylate in the cytosol. trans-4-Hydroxy-L-proline:(acceptor) oxidoreductase (EC 1.5.-.-), encoded by RGR602_RS31270.
- H2O + Agmatine → Urea + Putrescine in the cytosol. Agmatine amidinohydrolase (EC 3.5.3.11), encoded by RGR602_RS07100.
- H2O + NADP + 4-Aminobutanal → NADPH + 2 H+ + GABA in the cytosol. 4-Aminobutyraldehyde:NAD+ oxidoreductase (EC 1.2.1.3), encoded by RGR602_RS20365 and RGR602_RS12530 and RGR602_RS03305 and RGR602_RS28690 and RGR602_RS33130 and RGR602_RS31320 and RGR602_RS32170.
- H2O + NAD + 4-Aminobutanal → NADH + 2 H+ + GABA in the cytosol. 4-aminobutanal:NAD+ 1-oxidoreductase (EC 1.2.1.-, 1.2.1.19, 1.2.1.3), encoded by (RGR602_RS20365 and RGR602_RS12530 and RGR602_RS03305 and RGR602_RS28690 and RGR602_RS33130 and RGR602_RS31320 and RGR602_RS32170) or RGR602_RS17775.
- H2O + 3 H+ + Allophanate → 2 CO2 + 2 NH3 in the cytosol. Urea-1-carboxylate amidohydrolase (EC 3.5.1.54), encoded by (RGR602_RS24645 and RGR602_RS24750 and RGR602_RS24650) or (RGR602_RS32820 and RGR602_RS28795 and RGR602_RS32815).